Carbon metabolism - Chlamydia psittaci 6BC
KEGG pathway chp01200
Organism: Chlamydia psittaci 6BC (Prokaryotes > Bacteria > Chlamydiota > Chlamydia)
Derived from the reference map by orthology, which does not show that the pathway is active here.
Only part of this genome's gene assignments is listed here.
Class: Pathway map

Carbon metabolism is the most basic aspect of life. This map presents an overall view of central carbon metabolism, where the number of carbons is shown for each compound denoted by a circle, excluding a cofactor (CoA, CoM, THF, or THMPT) that is replaced by an asterisk. The map contains carbon utilization pathways of glycolysis (map00010), pentose phosphate pathway (map00030), and citrate cycle (map00020), and six known carbon fixation pathways (map00710 and map00720) as well as some pathways of methane metabolism (map00680). The six carbon fixation pathways are: (1) reductive pentose phosphate cycle (Calvin cycle) in plants and cyanobacteria that perform oxygenic photosynthesis, (2) reductive citrate cycle in photosynthetic green sulfur bacteria and some chemolithoautotrophs, (3) 3-hydroxypropionate bi-cycle in photosynthetic green nonsulfur bacteria, two variants of 4-hydroxybutyrate pathways in Crenarchaeota called (4) hydroxypropionate-hydroxybutyrate cycle and (5) dicarboxylate-hydroxybutyrate cycle, and (6) reductive acetyl-CoA pathway in methanogenic bacteria.

## Pentose phosphate pathway (Pentose phosphate cycle) (module M00004, complete in this genome)
(1) beta-D-Glucose 6-phosphate => D-Glucono-1,5-lactone 6-phosphate. beta-D-Glucose 6-phosphate + NADP+ <=> D-Glucono-1,5-lactone 6-phosphate + NADPH + H+ (R02736, EC 1.1.1.363, 1.1.1.49). Catalysed by glucose-6-phosphate 1-dehydrogenase: zwf (CPSIT_0584). Alternatively: beta-D-Glucose 6-phosphate + NAD+ <=> D-Glucono-1,5-lactone 6-phosphate + NADH + H+ (R10907, EC 1.1.1.363). Catalysed by glucose-6-phosphate 1-dehydrogenase: zwf.
(2) D-Glucono-1,5-lactone 6-phosphate => 6-Phospho-D-gluconate. D-Glucono-1,5-lactone 6-phosphate + H2O <=> 6-Phospho-D-gluconate (R02035, EC 3.1.1.31). Catalysed by 6-phosphogluconolactonase: pgl (CPSIT_0583).
(3) 6-Phospho-D-gluconate => D-Ribulose 5-phosphate. 6-Phospho-D-gluconate + NADP+ <=> D-Ribulose 5-phosphate + CO2 + NADPH + H+ (R01528, EC 1.1.1.44). Catalysed by 6-phosphogluconate dehydrogenase: gnd (CPSIT_0471). Alternatively: 6-Phospho-D-gluconate + NAD+ <=> D-Ribulose 5-phosphate + CO2 + NADH + H+ (R10221, EC 1.1.1.343). Catalysed by 6-phosphogluconate dehydrogenase: gnd.
(4) D-Ribulose 5-phosphate <=> D-Xylulose 5-phosphate (R01529, EC 5.1.3.1). Catalysed by ribulose-phosphate 3-epimerase: rpe (CPSIT_0595).
(5) From the product of step 3: D-Ribulose 5-phosphate <=> D-Ribose 5-phosphate. D-Ribose 5-phosphate <=> D-Ribulose 5-phosphate (R01056, EC 5.3.1.6). Catalysed by ribose 5-phosphate isomerase A: rpiA (CPSIT_0676).
(6) D-Ribose 5-phosphate + D-Xylulose 5-phosphate <=> Sedoheptulose 7-phosphate + D-Glyceraldehyde 3-phosphate. Sedoheptulose 7-phosphate + D-Glyceraldehyde 3-phosphate <=> D-Ribose 5-phosphate + D-Xylulose 5-phosphate (R01641, EC 2.2.1.1). Catalysed by transketolase: tkt (CPSIT_0922).
(7) Sedoheptulose 7-phosphate + D-Glyceraldehyde 3-phosphate <=> D-Erythrose 4-phosphate + D-Fructose 6-phosphate (R08575, EC 2.2.1.2). Catalysed by transaldolase: tal (CPSIT_0732).
(8) D-Erythrose 4-phosphate + D-Xylulose 5-phosphate <=> D-Fructose 6-phosphate + D-Glyceraldehyde 3-phosphate. D-Fructose 6-phosphate + D-Glyceraldehyde 3-phosphate <=> D-Erythrose 4-phosphate + D-Xylulose 5-phosphate (R01067, EC 2.2.1.1). Catalysed by transketolase: tkt.
(9) D-Fructose 6-phosphate <=> alpha-D-Glucose 6-phosphate. alpha-D-Glucose 6-phosphate <=> D-Fructose 6-phosphate (R13199, EC 5.3.1.9). Catalysed by glucose-6-phosphate isomerase: CPSIT_0781.
(10) alpha-D-Glucose 6-phosphate <=> beta-D-Glucose 6-phosphate (R02739, EC 5.3.1.9). Catalysed by glucose-6-phosphate isomerase: CPSIT_0781.

## Glycolysis, core module involving three-carbon compounds (module M00002, complete in this genome)
(1) Glycerone phosphate <=> D-Glyceraldehyde 3-phosphate. D-Glyceraldehyde 3-phosphate <=> Glycerone phosphate (R01015, EC 5.3.1.1). Catalysed by triosephosphate isomerase (TIM): tpiA (CPSIT_0339).
(2) D-Glyceraldehyde 3-phosphate <=> 3-Phospho-D-glyceroyl phosphate. D-Glyceraldehyde 3-phosphate + Orthophosphate + NAD+ <=> 3-Phospho-D-glyceroyl phosphate + NADH + H+ (R01061, EC 1.2.1.12). Catalysed by glyceraldehyde 3-phosphate dehydrogenase (phosphorylating): gap (CPSIT_0129).
(3) 3-Phospho-D-glyceroyl phosphate <=> 3-Phospho-D-glycerate. ATP + 3-Phospho-D-glycerate <=> ADP + 3-Phospho-D-glyceroyl phosphate (R01512, EC 2.7.2.3). Catalysed by phosphoglycerate kinase: CPSIT_0073.
(4) 3-Phospho-D-glycerate <=> 2-Phospho-D-glycerate. 2-Phospho-D-glycerate <=> 3-Phospho-D-glycerate (R01518, EC 5.4.2.11). Catalysed by 2,3-bisphosphoglycerate-dependent phosphoglycerate mutase: CPSIT_0958.
(5) 2-Phospho-D-glycerate <=> Phosphoenolpyruvate. 2-Phospho-D-glycerate <=> Phosphoenolpyruvate + H2O (R00658, EC 4.2.1.11). Catalysed by enolase 1/2/3: eno (CPSIT_1021).
(6) Phosphoenolpyruvate => Pyruvate. ATP + Pyruvate <=> ADP + Phosphoenolpyruvate (R00200, EC 2.7.1.40). Catalysed by pyruvate kinase: pyk (CPSIT_0718).

## Citrate cycle, second carbon oxidation, 2-oxoglutarate => oxaloacetate (module M00011, complete in this genome)
(1) 2-Oxoglutarate + Enzyme N6-(lipoyl)lysine => [Dihydrolipoyllysine-residue succinyltransferase] S-succinyldihydrolipoyllysine. 2-Oxoglutarate + Thiamin diphosphate <=> 3-Carboxy-1-hydroxypropyl-ThPP + CO2 (R00621, EC 1.2.4.2). Catalysed by 2-oxoglutarate dehydrogenase E1 component: sucA (CPSIT_0455). Then: 3-Carboxy-1-hydroxypropyl-ThPP + Enzyme N6-(lipoyl)lysine <=> [Dihydrolipoyllysine-residue succinyltransferase] S-succinyldihydrolipoyllysine + Thiamin diphosphate (R03316, EC 1.2.4.2). Catalysed by 2-oxoglutarate dehydrogenase E1 component: sucA. Alternatively: 2-Oxoglutarate + Enzyme N6-(lipoyl)lysine <=> [Dihydrolipoyllysine-residue succinyltransferase] S-succinyldihydrolipoyllysine + CO2 (R01700, EC 1.2.4.2). Catalysed by 2-oxoglutarate dehydrogenase E1 component: sucA.
(2) [Dihydrolipoyllysine-residue succinyltransferase] S-succinyldihydrolipoyllysine => Succinyl-CoA + Enzyme N6-(dihydrolipoyl)lysine. Succinyl-CoA + Enzyme N6-(dihydrolipoyl)lysine <=> CoA + [Dihydrolipoyllysine-residue succinyltransferase] S-succinyldihydrolipoyllysine (R02570, EC 2.3.1.61). Catalysed by 2-oxoglutarate dehydrogenase E2 component (dihydrolipoamide succinyltransferase): CPSIT_0244, sucB (CPSIT_0456).
(3) Enzyme N6-(dihydrolipoyl)lysine => Enzyme N6-(lipoyl)lysine. Enzyme N6-(dihydrolipoyl)lysine + NAD+ <=> Enzyme N6-(lipoyl)lysine + NADH + H+ (R07618, EC 1.8.1.4). Catalysed by dihydrolipoyl dehydrogenase: lpdA (CPSIT_0989).
(4) Succinyl-CoA <=> Succinate. ATP + Succinate + CoA <=> ADP + Orthophosphate + Succinyl-CoA (R00405, EC 6.2.1.5). Catalysed by succinyl-CoA synthetase alpha subunit: CPSIT_0832; succinyl-CoA synthetase beta subunit: CPSIT_0833.
(5) Succinate <=> Fumarate. Quinone + Succinate <=> Hydroquinone + Fumarate (R02164, EC 1.3.5.1). Catalysed by succinate dehydrogenase flavoprotein subunit: CPSIT_1027; succinate dehydrogenase iron-sulfur subunit: CPSIT_1026; succinate dehydrogenase cytochrome b subunit: CPSIT_1028.
(6) Fumarate <=> (S)-Malate. (S)-Malate <=> Fumarate + H2O (R01082, EC 4.2.1.2). Catalysed by fumarate hydratase, class II: fumC (CPSIT_0794).
(7) (S)-Malate <=> Oxaloacetate. (S)-Malate + NAD+ <=> Oxaloacetate + NADH + H+ (R00342, EC 1.1.1.37). Catalysed by malate dehydrogenase: CPSIT_0779.

## Reductive pentose phosphate cycle (Calvin cycle) (module M00165, partly present)
(1) CO2 + D-Ribulose 1,5-bisphosphate => 3-Phospho-D-glycerate. Reaction R00024.
(2) 3-Phospho-D-glycerate <=> 3-Phospho-D-glyceroyl phosphate. Reaction R01512 (CPSIT_0073), as in step 3 of module M00002.
(3) 3-Phospho-D-glyceroyl phosphate <=> D-Glyceraldehyde 3-phosphate. Reaction R01061 (gap), as in step 2 of module M00002.
(4) D-Glyceraldehyde 3-phosphate <=> Glycerone phosphate. Reaction R01015 (tpiA), as in step 1 of module M00002.
(5) D-Glyceraldehyde 3-phosphate + Glycerone phosphate <=> D-Fructose 1,6-bisphosphate. D-Fructose 1,6-bisphosphate <=> Glycerone phosphate + D-Glyceraldehyde 3-phosphate (R01068, EC 4.1.2.13). Catalysed by fructose-bisphosphate aldolase, class I: CPSIT_0540.
(6) D-Fructose 1,6-bisphosphate => D-Fructose 6-phosphate. Reaction R00762.
(7) D-Fructose 6-phosphate + D-Glyceraldehyde 3-phosphate <=> D-Erythrose 4-phosphate + D-Xylulose 5-phosphate. Reaction R01067 (tkt), as in step 8 of module M00004.
(8) D-Erythrose 4-phosphate + Glycerone phosphate => Sedoheptulose 1,7-bisphosphate. Sedoheptulose 1,7-bisphosphate <=> Glycerone phosphate + D-Erythrose 4-phosphate (R01829, EC 4.1.2.13). Catalysed by fructose-bisphosphate aldolase, class I: CPSIT_0540.
(9) From the product of step 7: D-Erythrose 4-phosphate + D-Fructose 6-phosphate <=> Sedoheptulose 7-phosphate + D-Glyceraldehyde 3-phosphate. Reaction R08575 (tal), as in step 7 of module M00004.
(10) From the product of step 8: Sedoheptulose 1,7-bisphosphate => Sedoheptulose 7-phosphate. Reaction R01845.
(11) Sedoheptulose 7-phosphate + D-Glyceraldehyde 3-phosphate <=> D-Ribose 5-phosphate + D-Xylulose 5-phosphate. Reaction R01641 (tkt), as in step 6 of module M00004.
(12) D-Ribose 5-phosphate <=> D-Ribulose 5-phosphate. Reaction R01056 (rpiA), as in step 5 of module M00004.
(13) From the product of step 11: D-Xylulose 5-phosphate <=> D-Ribulose 5-phosphate. Reaction R01529 (rpe), as in step 4 of module M00004.
(14) D-Ribulose 5-phosphate => D-Ribulose 1,5-bisphosphate. Reaction R01523.

## Further reactions
  Acetyl-CoA => Malonyl-CoA. ATP + Acetyl-CoA + HCO3- <=> ADP + Orthophosphate + Malonyl-CoA (R00742, EC 6.4.1.2). Catalysed by acetyl-CoA carboxylase, biotin carboxylase subunit: accC (CPSIT_0598); acetyl-CoA carboxylase carboxyl transferase subunit alpha: accA (CPSIT_0412); acetyl-CoA carboxylase carboxyl transferase subunit beta: accD (CPSIT_0375); acetyl-CoA carboxylase biotin carboxyl carrier protein: accB (CPSIT_0597).
  D-Fructose 6-phosphate => D-Fructose 1,6-bisphosphate. ATP + D-Fructose 6-phosphate <=> ADP + D-Fructose 1,6-bisphosphate (R00756, EC 2.7.1.11). Catalysed by 6-phosphofructokinase 1: CPSIT_0647.
  Glycine => L-Serine. 5,10-Methylenetetrahydrofolate + Glycine + H2O <=> Tetrahydrofolate + L-Serine (R00945, EC 2.1.2.1). Catalysed by glycine hydroxymethyltransferase: CPSIT_0250.
  Glycine => Ammonia. Glycine + Tetrahydrofolate + NAD+ <=> 5,10-Methylenetetrahydrofolate + Ammonia + CO2 + NADH + H+ (R01221, EC 1.4.1.27). Catalysed by dihydrolipoyl dehydrogenase: lpdA; glycine cleavage system H protein: CPSIT_0389.
  10-Formyltetrahydrofolate => 5,10-Methenyltetrahydrofolate. 5,10-Methenyltetrahydrofolate + H2O <=> 10-Formyltetrahydrofolate + H+ (R01655, EC 3.5.4.9). Catalysed by methylenetetrahydrofolate dehydrogenase (NADP+) / methenyltetrahydrofolate cyclohydrolase: CPSIT_0487.
  5,10-Methenyltetrahydrofolate => 5,10-Methylenetetrahydrofolate. 5,10-Methylenetetrahydrofolate + NADP+ <=> 5,10-Methenyltetrahydrofolate + NADPH (R01220, EC 1.5.1.5). Catalysed by methylenetetrahydrofolate dehydrogenase (NADP+) / methenyltetrahydrofolate cyclohydrolase: CPSIT_0487.
  Dihydrolipoylprotein => Lipoylprotein. Dihydrolipoylprotein + NAD+ <=> Lipoylprotein + NADH + H+ (R03815, EC 1.8.1.4). Catalysed by dihydrolipoyl dehydrogenase: lpdA.
  Pyruvate => Acetyl-CoA. Pyruvate + CoA + NAD+ <=> Acetyl-CoA + CO2 + NADH + H+ (R00209, EC 1.2.1.104). Catalysed by pyruvate dehydrogenase E1 component subunit alpha: pdhA (CPSIT_0518); pyruvate dehydrogenase E1 component subunit beta: pdhB (CPSIT_0517); dihydrolipoyl dehydrogenase: lpdA; pyruvate dehydrogenase E2 component (dihydrolipoyllysine-residue acetyltransferase): CPSIT_0516.
  2-Oxoglutarate => Succinyl-CoA. 2-Oxoglutarate + CoA + NAD+ <=> Succinyl-CoA + CO2 + NADH + H+ (R08549, EC 1.2.1.105). Catalysed by 2-oxoglutarate dehydrogenase E1 component: sucA; dihydrolipoyl dehydrogenase: lpdA; 2-oxoglutarate dehydrogenase E2 component (dihydrolipoamide succinyltransferase): CPSIT_0244, sucB.
  alpha-D-Glucose 6-phosphate <=> beta-D-Fructose 6-phosphate (R02740, EC 5.3.1.9). Catalysed by glucose-6-phosphate isomerase: CPSIT_0781.

## Modules complete in this genome
  Citrate cycle, second carbon oxidation, 2-oxoglutarate => oxaloacetate (M00011)
  Glycolysis, core module involving three-carbon compounds (M00002)
  Pentose phosphate pathway (Pentose phosphate cycle) (M00004)
  Pentose phosphate pathway, oxidative phase, glucose-6P => ribulose-5P (M00006)
  Pentose phosphate pathway, non-oxidative phase, fructose-6P => ribose-5P (M00007)
  Pyruvate oxidation, pyruvate => acetyl-CoA (M00307)
